One subsystem of The Consensus Genome-Scale Metabolic Model of Yeast (hongzhonglu/digital_cell_course), a genome-scale metabolic model of Saccharomyces cerevisiae S288C: 3 reactions and 2 genes.

- H+ + L-alanine + pimeloyl-CoA => 8-amino-7-oxononanoate + CO2 + CoA in the cytoplasm. 8-amino-7-oxononanoate synthase, no gene assigned. PMID 16269718. model.S(601,77) curated (PR #222)
- 8-amino-7-oxononanoate + S-adenosyl-L-methionine <=> 7,8-diaminononanoate + S-adenosyl-4-methylthio-2-oxobutanoate in the cytoplasm. adenosylmethionine-8-amino-7-oxononanoate transaminase (EC 2.6.1.62), encoded by BIO3.
- ATP + biotin + H+ => biotinyl-5'-AMP + diphosphate in the cytoplasm. biotin-[acetyl-CoA-carboxylase] ligase (EC 6.3.4.-, 6.3.4.10, 6.3.4.11, 6.3.4.15, 6.3.4.9), encoded by BPL1. PMID 9688262.

Subsystem: Biotin metabolism